Reactions with no subsystem in Filifactor alocis (strain ATCC 35896 / D40 B5) (part 2 of 3)
Subsystem of Path2Models BMID000000140685, a genome-scale metabolic model of Filifactor alocis (strain ATCC 35896 / D40 B5). It holds 401 reactions and 188 genes.

reaction | equation | compartment | EC | gene rule | PMID
MNXR64074_i | H(+) + a cis,cis-delta21,39-3-oxo-C58:2-[acp] + NADPH ⇌ a cis,cis-delta21,39-3-hydroxyC58:2-[acp] + NADP(+) | intracellular | 1.1.1.100 | MetaCyc_GHHW_1353_MONOMER or MetaCyc_GHHW_1379_MONOMER or MetaCyc_GHHW_1556_MONOMER | -
MNXR64079_i | H(+) + a cis,cis-delta17,29-3-oxo-C48:2-[acp] + NADPH ⇌ a cis,cis-delta17,29-3-hydroxyC48:2-[acp] + NADP(+) | intracellular | 1.1.1.100 | MetaCyc_GHHW_1353_MONOMER or MetaCyc_GHHW_1379_MONOMER or MetaCyc_GHHW_1556_MONOMER | -
MNXR64035_i | H(+) + a cis-delta9-3-oxo-C28:1-[acp] + NADPH ⇌ a cis-delta9-3-hydroxyC28:1-[acp] + NADP(+) | intracellular | 1.1.1.100 | MetaCyc_GHHW_1353_MONOMER or MetaCyc_GHHW_1379_MONOMER or MetaCyc_GHHW_1556_MONOMER | -
MNXR64021_i | H(+) + a cis-delta11-3-oxo-C30:1-[acp] + NADPH ⇌ a cis-delta11-3-hydroxyC30:1-[acp] + NADP(+) | intracellular | 1.1.1.100 | MetaCyc_GHHW_1353_MONOMER or MetaCyc_GHHW_1379_MONOMER or MetaCyc_GHHW_1556_MONOMER | -
MNXR23882_i | H(+) + NADPH + a 3-oxo-palmitoyl-[acp] ⇌ an (R)-3-hydroxypalmitoyl-[acp] + NADP(+) | intracellular | 1.1.1.100 | MetaCyc_GHHW_1353_MONOMER or MetaCyc_GHHW_1379_MONOMER or MetaCyc_GHHW_1556_MONOMER | -
MNXR20008_i | H2O + a trans hexadecenoyl-[acp] ⇌ an (R)-3-hydroxypalmitoyl-[acp] | intracellular | 4.2.1.59 | - | -
MNXR64043_i | H(+) + a cis-delta21-3-oxo-C40:1-[acp] + NADPH ⇌ a cis-delta21-3-hydroxyC40:1-[acp] + NADP(+) | intracellular | 1.1.1.100 | MetaCyc_GHHW_1353_MONOMER or MetaCyc_GHHW_1379_MONOMER or MetaCyc_GHHW_1556_MONOMER | -
MNXR64012_i | H(+) + a cis-delta19-3-oxo-C38:1-[acp] + NADPH ⇌ a cis-delta19-3-hydroxyC38:1-[acp] + NADP(+) | intracellular | 1.1.1.100 | MetaCyc_GHHW_1353_MONOMER or MetaCyc_GHHW_1379_MONOMER or MetaCyc_GHHW_1556_MONOMER | -
MNXR64031_i | H(+) + a cis,cis-delta13,25-3-oxo-C44:2-[acp] + NADPH ⇌ a cis,cis-delta13,25-3-hydroxyC44:2-[acp] + NADP(+) | intracellular | 1.1.1.100 | MetaCyc_GHHW_1353_MONOMER or MetaCyc_GHHW_1379_MONOMER or MetaCyc_GHHW_1556_MONOMER | -
MNXR23892_i | H(+) + a 3-oxo-cis-vaccenoyl-[acp] + NADPH ⇌ a (R)-3-hydroxy-cis-vaccenoyl-[acp] + NADP(+) | intracellular | 1.1.1.100 | MetaCyc_GHHW_1353_MONOMER or MetaCyc_GHHW_1379_MONOMER or MetaCyc_GHHW_1556_MONOMER | -
MNXR23893_i | a (R)-3-hydroxy-cis-vaccenoyl-[acp] ⇌ a cis-vaccen-2-enoyl-[acp] + H2O | intracellular | 4.2.1.59 | - | -
MNXR23894_i | H(+) + a cis-vaccen-2-enoyl-[acp] + NADPH ⇌ a cis-vaccenoyl-[acp] + NADP(+) | intracellular | - | - | -
MNXR37890_i | H(+) + cis-vaccenate + holo-[acyl-carrier protein] ⇌ a cis-vaccenoyl-[acp] + H2O | intracellular | 3.1.2.14 | - | -
MNXR20965_i | H(+) + a 3-oxo-cis-Δ7-tetradecenoyl-[acp] + NADPH ⇌ a 3R-hydroxy cis Δ7-tetradecenoyl-[acp] + NADP(+) | intracellular | 1.1.1.100 | MetaCyc_GHHW_1353_MONOMER or MetaCyc_GHHW_1379_MONOMER or MetaCyc_GHHW_1556_MONOMER | -
MNXR20966_i | a 3R-hydroxy cis Δ7-tetradecenoyl-[acp] ⇌ a trans-Δ3-cis-Δ7-tetradecenoyl-[acp] + H2O | intracellular | 4.2.1.59 | - | -
MNXR64085_i | H(+) + a cis,cis-delta11,29-3-oxo-C48:2-[acp] + NADPH ⇌ a cis,cis-delta11,29-3-hydroxy C48:2-[acp] + NADP(+) | intracellular | 1.1.1.100 | MetaCyc_GHHW_1353_MONOMER or MetaCyc_GHHW_1379_MONOMER or MetaCyc_GHHW_1556_MONOMER | -
MNXR64040_i | H(+) + a cis,cis-delta7,19-3-oxo-C38:2-[acp] + NADPH ⇌ a cis,cis-delta7,19-3-hydroxyC38:2-[acp] + NADP(+) | intracellular | 1.1.1.100 | MetaCyc_GHHW_1353_MONOMER or MetaCyc_GHHW_1379_MONOMER or MetaCyc_GHHW_1556_MONOMER | -
MNXR21510_i | H(+) + a 3-oxo-pimelyl-[acp] methyl ester + NADPH ⇌ a 3R-hydroxypimelyl-[acp] methyl ester + NADP(+) | intracellular | 1.1.1.100 | MetaCyc_GHHW_1353_MONOMER or MetaCyc_GHHW_1379_MONOMER or MetaCyc_GHHW_1556_MONOMER | -
MNXR64091_i | H(+) + a cis,cis-delta19,31-3-oxo-C50:2-[acp] + NADPH ⇌ a cis,cis-delta19,31-3-hydroxyC50:2-[acp] + NADP(+) | intracellular | 1.1.1.100 | MetaCyc_GHHW_1353_MONOMER or MetaCyc_GHHW_1379_MONOMER or MetaCyc_GHHW_1556_MONOMER | -
MNXR64024_i | H(+) + a cis,cis-delta5,23-3-oxo-C42:2-[acp] + NADPH ⇌ a cis,cis-delta5,23-3-hydroxyC42:2-[acp] + NADP(+) | intracellular | 1.1.1.100 | MetaCyc_GHHW_1353_MONOMER or MetaCyc_GHHW_1379_MONOMER or MetaCyc_GHHW_1556_MONOMER | -
MNXR64017_i | H(+) + a cis,cis-delta15,33-3-oxo-C52:2-[acp] + NADPH ⇌ a cis,cis-delta15,33-3-hydroxy C52:2-[acp] + NADP(+) | intracellular | 1.1.1.100 | MetaCyc_GHHW_1353_MONOMER or MetaCyc_GHHW_1379_MONOMER or MetaCyc_GHHW_1556_MONOMER | -
MNXR64080_i | H(+) + a cis-delta5-3-oxo-C24:1-[acp] + NADPH ⇌ a cis-delta5-3-hydroxyC24:1-[acp] + NADP(+) | intracellular | 1.1.1.100 | MetaCyc_GHHW_1353_MONOMER or MetaCyc_GHHW_1379_MONOMER or MetaCyc_GHHW_1556_MONOMER | -
MNXR64056_i | H(+) + a cis,cis-delta7,25-3-oxo-C44:2-[acp] + NADPH ⇌ a cis,cis-delta7,25-3-hydroxyC44:2-[acp] + NADP(+) | intracellular | 1.1.1.100 | MetaCyc_GHHW_1353_MONOMER or MetaCyc_GHHW_1379_MONOMER or MetaCyc_GHHW_1556_MONOMER | -
MNXR62742_i | H(+) + NADPH + a 3-oxo-docosapentaenoyl [acp] ⇌ NADP(+) + 3R-hydroxy-docosapentaenoyl [acp] | intracellular | 1.1.1.100 | MetaCyc_GHHW_1353_MONOMER or MetaCyc_GHHW_1379_MONOMER or MetaCyc_GHHW_1556_MONOMER | -
MNXR20969_i | H(+) + a 3-oxo-cis-Δ9-hexadecenoyl-[acp] + NADPH ⇌ a 3R-hydroxy cis Δ9-hexadecenoyl-[acp] + NADP(+) | intracellular | 1.1.1.100 | MetaCyc_GHHW_1353_MONOMER or MetaCyc_GHHW_1379_MONOMER or MetaCyc_GHHW_1556_MONOMER | -
MNXR20970_i | a 3R-hydroxy cis Δ9-hexadecenoyl-[acp] ⇌ a trans-Δ3-cis-Δ9-hexadecenoyl-[acp] + H2O | intracellular | 4.2.1.59 | - | -
MNXR23864_i | H(+) + NADPH + a 3-oxo-hexanoyl-[acp] ⇌ an (R)-3-hydroxyhexanoyl-[acp] + NADP(+) | intracellular | 1.1.1.100 | MetaCyc_GHHW_1353_MONOMER or MetaCyc_GHHW_1379_MONOMER or MetaCyc_GHHW_1556_MONOMER | -
MNXR23865_i | H2O + a trans hex-2-enoyl-[acp] ⇌ an (R)-3-hydroxyhexanoyl-[acp] | intracellular | 4.2.1.59 | - | -
MNXR64086_i | H(+) + a cis-delta17-3-oxo-C36:1-[acp] + NADPH ⇌ a cis-delta17-3-hydroxyC36:1-[acp] + NADP(+) | intracellular | 1.1.1.100 | MetaCyc_GHHW_1353_MONOMER or MetaCyc_GHHW_1379_MONOMER or MetaCyc_GHHW_1556_MONOMER | -
MNXR62733_i | H(+) + NADPH + 3-oxo-eicosatrienoyl-CoA ⇌ NADP(+) + 3-hydroxy-eicosatrienoyl-CoA | intracellular | 1.1.1.100 | MetaCyc_GHHW_1353_MONOMER or MetaCyc_GHHW_1379_MONOMER or MetaCyc_GHHW_1556_MONOMER | -
MNXR23861_i | H(+) + NADPH + an acetoacetyl-[acp] ⇌ NADP(+) + a (R)-3-hydroxybutanoyl-[acp] | intracellular | 1.1.1.100 | MetaCyc_GHHW_1353_MONOMER or MetaCyc_GHHW_1379_MONOMER or MetaCyc_GHHW_1556_MONOMER | -
MNXR20006_i | H2O + a crotonyl-[acp] ⇌ a (R)-3-hydroxybutanoyl-[acp] | intracellular | 4.2.1.59 | - | -
MNXR64075_i | H(+) + a cis,cis-delta11,23-3-oxo-C42:2-[acp] + NADPH ⇌ a cis,cis-delta11,23-3-hydroxyC42:2-[acp] + NADP(+) | intracellular | 1.1.1.100 | MetaCyc_GHHW_1353_MONOMER or MetaCyc_GHHW_1379_MONOMER or MetaCyc_GHHW_1556_MONOMER | -
MNXR64088_i | a cis,cis-delta5,17-C36:2-[acp] + a malonyl-[acp] ⇌ a cis,cis-delta7,19-3-oxo-C38:2-[acp] + CO(2) + holo-[acyl-carrier protein] | intracellular | 2.3.1.179 | MetaCyc_GHHW_1378_MONOMER | -
MNXR36778_i | a 3-oxo-cis-vaccenoyl-[acp] + CO(2) + holo-[acyl-carrier protein] ⇌ a palmitoleoyl-[acp] + a malonyl-[acp] | intracellular | 2.3.1.179 | MetaCyc_GHHW_1378_MONOMER | -
MNXR37931_i | a cis-Δ3-decenoyl-[acp] + a malonyl-[acp] ⇌ a 3-oxo-cis-Δ5-dodecenoyl-[acp] + CO(2) + holo-[acyl-carrier protein] | intracellular | - | - | -
MNXR64048_i | a cis,cis-delta5,23-C42:2-[acp] + a malonyl-[acp] ⇌ a cis,cis-delta7,25-3-oxo-C44:2-[acp] + CO(2) + holo-[acyl-carrier protein] | intracellular | 2.3.1.179 | MetaCyc_GHHW_1378_MONOMER | -
MNXR64076_i | a cis,cis-delta15,27-C46:2-[acp] + a malonyl-[acp] ⇌ a cis,cis-delta17,29-3-oxo-C48:2-[acp] + CO(2) + holo-[acyl-carrier protein] | intracellular | 2.3.1.179 | MetaCyc_GHHW_1378_MONOMER | -
MNXR64010_i | a cis,cis-delta11,29-C48:2-[acp] + a malonyl-[acp] ⇌ a cis,cis-delta13,31-3-oxo-C50:2-[acp] + CO(2) + holo-[acyl-carrier protein] | intracellular | 2.3.1.179 | MetaCyc_GHHW_1378_MONOMER | -
MNXR64023_i | a cis,cis-delta7,19-C38:2-[acp] + a malonyl-[acp] ⇌ a cis,cis-delta9,21-3-oxo-C40:2-[acp] + CO(2) + holo-[acyl-carrier protein] | intracellular | 2.3.1.179 | MetaCyc_GHHW_1378_MONOMER | -
MNXR64055_i | a cis,cis-delta17,35-C54:2-[acp] + a malonyl-[acp] ⇌ a cis,cis-delta19,37-3-oxo-C56:2-[acp] + CO(2) + holo-[acyl-carrier protein] | intracellular | 2.3.1.179 | MetaCyc_GHHW_1378_MONOMER | -
MNXR64087_i | a cis,cis-delta17,29-C48:2-[acp] + a malonyl-[acp] ⇌ a cis,cis-delta19,31-3-oxo-C50:2-[acp] + CO(2) + holo-[acyl-carrier protein] | intracellular | 2.3.1.179 | MetaCyc_GHHW_1378_MONOMER | -
MNXR64060_i | a cis,cis-delta13,25-C44:2-[acp] + a malonyl-[acp] ⇌ a cis,cis-delta15,27-3-oxo-C46:2-[acp] + CO(2) + holo-[acyl-carrier protein] | intracellular | 2.3.1.179 | MetaCyc_GHHW_1378_MONOMER | -
MNXR64046_i | a cis,cis-delta11,23-C42:2-[acp] + a malonyl-[acp] ⇌ a cis,cis-delta13,25-3-oxo-C44:2-[acp] + CO(2) + holo-[acyl-carrier protein] | intracellular | 2.3.1.179 | MetaCyc_GHHW_1378_MONOMER | -
MNXR64030_i | a cis,cis-delta3,15-C34:2-[acp] + a malonyl-[acp] ⇌ a cis,cis-delta5,17-3-oxo-C36:2-[acp] + CO(2) + holo-[acyl-carrier protein] | intracellular | 2.3.1.179 | MetaCyc_GHHW_1378_MONOMER | -
MNXR64090_i | a cis,cis-delta15,33-C52:2-[acp] + a malonyl-[acp] ⇌ a cis,cis-delta17,35-3-oxo-C54:2-[acp] + CO(2) + holo-[acyl-carrier protein] | intracellular | 2.3.1.179 | MetaCyc_GHHW_1378_MONOMER | -
MNXR64081_i | a cis,cis-delta3,21-C40:2-[acp] + a malonyl-[acp] ⇌ a cis,cis-delta5,23-3-oxo-C42:2-[acp] + CO(2) + holo-[acyl-carrier protein] | intracellular | 2.3.1.179 | MetaCyc_GHHW_1378_MONOMER | -
MNXR64070_i | a cis,cis-delta11,23-3-oxo-C42:2-[acp] + CO(2) + holo-[acyl-carrier protein] ⇌ a cis,cis-delta9,21-C40:2-[acp] + a malonyl-[acp] | intracellular | 2.3.1.179 | MetaCyc_GHHW_1378_MONOMER | -
MNXR64016_i | a cis,cis-delta13,31-C50:2-[acp] + a malonyl-[acp] ⇌ a cis,cis-delta15,33-3-oxo-C52:2-[acp] + CO(2) + holo-[acyl-carrier protein] | intracellular | 2.3.1.179 | MetaCyc_GHHW_1378_MONOMER | -
MNXR38007_i | 1-palmitoyl-sn-glycerol 3-phosphate + a palmitoyl-[acp] ⇌ dipalmitoyl phosphatidate + holo-[acyl-carrier protein] | intracellular | 2.3.1.51 | - | -
MNXR444_i | H2O + cis-aconitate(3-) ⇌ D-threo-isocitrate(3-) | intracellular | 4.2.1.3 | - | -
MNXR22324_i | H(+) + NADH(2-) + 3,22-dioxochol-4-en-24-oyl-CoA ⇌ NAD(+) + 22-hydroxy-3-oxochol-4-en-24-oyl-CoA | intracellular | 1.1.1.35 | MetaCyc_GHHW_1194_MONOMER | -
R09093 | (6R)-5,10-methylenetetrahydrofolate + H2O ⇌ formaldehyde + (6S)-5,6,7,8-tetrahydrofolate | intracellular | - | - | -
MNXR62026_i | (6S)-5,6,7,8-tetrahydrofolate + N-formylmethionyl-tRNA(fMet) ⇌ 10-formyltetrahydrofolate(2-) + L-methionyl-tRNA(fMet) | intracellular | 2.1.2.9 | MetaCyc_GHHW_1447_MONOMER | -
MNXR24226_i | H(+) + NH4(+) ⇌ NH4(+) | intracellular | - | - | -
MNXR62931_i | H(+) + 2-iminoacetate + H2O ⇌ NH4(+) + glyoxylate | intracellular | 1.4.3.19 | - | -
S-Adenosyl-L-homocysteine aminohydrolase | H(+) + S-adenosyl-L-homocysteine + H2O ⇌ NH4(+) + S-inosyl-L-homocysteine zwitterion | intracellular | 3.5.4.28 | MetaCyc_GHHW_116_MONOMER | -
S-methyl-5'-thioadenosine amidohydrolase | H(+) + 5'-S-methyl-5'-thioadenosine + H2O ⇌ NH4(+) + 5'-S-methyl-5'-thioinosine | intracellular | 3.5.4.31, 3.5.4.4 | MetaCyc_GHHW_116_MONOMER | -
S-methyl-5'-thioinosine:phosphate S-methyl-5-thio-alpha-D-ribosyl-transferase | hypoxanthine + S-methyl-5-thio-alpha-D-ribose 1-phosphate(2-) ⇌ 5'-S-methyl-5'-thioinosine + phosphate | intracellular | 2.4.2.44 | - | -
RXN-14033 | alpha-aminobutyric acid + H2O ⇌ 2-oxobutanoate + NH4(+) + 2 H(+) | intracellular | - | MetaCyc_GHHW_1148_MONOMER | -
MNXR57681_i | pyrazinecarboxamide + H2O ⇌ pyrazine-2-carboxylate + NH4(+) | intracellular | 3.5.1.-, 3.5.1.19 | MetaCyc_GHHW_1132_MONOMER | -
MNXR37249_i | H2O + 4-aminoimidazole ⇌ 2 H(+) + NH4(+) + 4-imidazolone | intracellular | 3.5.4.8 | - | -
MNXR37275_i | H(+) + H2O + 4-imidazolone ⇌ N-formimidoylglycine zwitterion | intracellular | 3.5.2.- | - | -
MNXR21402_i | N-acetylmuramoyl-L-alanyl-D-isoglutaminyl-N-(β-D-asparatyl)-L-lysyl-D-alanine-diphosphoundecaprenyl-N-acetylglucosamine + NH4(+) ⇌ N-acetylmuramoyl-L-alanyl-D-isoglutaminyl-N-(β-D-asparaginyl)-L-lysyl-D-alanine-diphosphoundecaprenyl-N-acetylglucosamine + H2O | intracellular | - | - | -
MNXR62355_i | H(+) + a peptidoglycan dimer (tetrapeptide) + Undecaprenyl diphosphate ⇌ 2 N-acetylmuramoyl-L-alanyl-D-isoglutaminyl-N-(β-D-asparaginyl)-L-lysyl-D-alanine-diphosphoundecaprenyl-N-acetylglucosamine | intracellular | 2.4.1.129 | - | -
MNXR21404_i | H(+) + N-acetylmuramoyl-L-alanyl-D-glutamyl-L-lysyl-D-alanine-diphosphoundecaprenyl-N-acetylglucosamine + NH4(+) ⇌ H(+) + N-acetylmuramoyl-L-alanyl-D-isoglutaminyl-L-lysyl-D-alanyl-diphosphoundecaprenyl-N-acetylglucosamine + H2O | intracellular | - | - | -
MNXR21403_i | H(+) + N-acetylmuramoyl-L-alanyl-D-isoglutaminyl-N-(β-D-asparatyl)-L-lysyl-D-alanine-diphosphoundecaprenyl-N-acetylglucosamine + ADP + phosphate ⇌ N-acetylmuramoyl-L-alanyl-D-isoglutaminyl-L-lysyl-D-alanyl-diphosphoundecaprenyl-N-acetylglucosamine + ATP + D-aspartate(1-) | intracellular | 6.3.1.12 | - | -
MNXR37108_i | a tetrahydrofolate-glutamate + ATP + L-glutamate ⇌ a tetrahydrofolate-glutamate + ADP + phosphate | intracellular | 6.3.2.17 | MetaCyc_GHHW_342_MONOMER or MetaCyc_GHHW_532_MONOMER | -
MNXR22734_i | ADP + an N10-formyl-tetrahydrofolate + phosphate ⇌ a tetrahydrofolate-glutamate + ATP + formate | intracellular | 6.3.4.3 | MetaCyc_GHHW_714_MONOMER | -
glycinamide ribonucleotide transformylase | H(+) + N(2)-formyl-N(1)-(5-phospho-D-ribosyl)glycinamide(2-) + ADP + phosphate ⇌ ATP + formate + N(1)-(5-phospho-D-ribosyl)glycinamide(1-) | intracellular | 2.1.2.- | MetaCyc_GHHW_134_MONOMER | -
Formyl-L-methionyl peptide amidohydrolase | H2O + formyl-L-methionyl peptide ⇌ H(+) + formate + methionyl peptide | intracellular | 3.5.1.88 | MetaCyc_GHHW_1448_MONOMER | -
MNXR37935_i | a 5,10-methylene-tetrahydrofolate + ATP + L-glutamate ⇌ a 5,10-methylene-tetrahydrofolate + ADP + phosphate | intracellular | 6.3.2.17 | MetaCyc_GHHW_342_MONOMER | -
MNXR37110_i | ATP + an N10-formyl-tetrahydrofolate + L-glutamate ⇌ ADP + an N10-formyl-tetrahydrofolate + phosphate | intracellular | 6.3.2.17 | MetaCyc_GHHW_342_MONOMER | -
MNXR22733_i | 5,10-methenyl-tetrahydropteroyl-[γ-Glu](n) + H2O ⇌ an N10-formyl-tetrahydrofolate | intracellular | 3.5.4.9 | MetaCyc_GHHW_23_MONOMER or MetaCyc_GHHW_712_MONOMER | -
MNXR22346_i | H2O + 3-[(3aS,4S,5R,7aS)-5-hydroxy-7a-methyl-1-oxo-octahydro-1H-inden-4-yl]-3-oxopropanoyl-CoA ⇌ H(+) + 3-[(3aS,4S,5R,7aS)-5-hydroxy-7a-methyl-1-oxo-octahydro-1H-indene-4-carboxylate + acetyl-CoA(4-) | intracellular | 3.1.2.- | - | -
MNXR22800_i | 2 a biotinylated [BCCP monomer] ⇌ a biotinylated [BCCP dimer] | intracellular | - | - | -
MNXR24160_i | L-cysteine zwitterion + an L-cysteine desulfurase ⇌ L-alanine zwitterion + an [L-cysteine desulfurase]-S-sulfanyl-L-cysteine | intracellular | 2.8.1.7 | MetaCyc_GHHW_345_MONOMER or MetaCyc_GHHW_497_MONOMER or MetaCyc_GHHW_1550_MONOMER | -
MNXR22265_i | AMP + an L-cysteine desulfurase + a thiocarboxy-adenylated-[ThiS-Protein] ⇌ an [L-cysteine desulfurase]-S-sulfanyl-L-cysteine + a carboxy-adenylated-[ThiS sulfur-carrier protein] | intracellular | - | - | -
MNXR49618_i | an L-cysteine desulfurase + S-sulfanyl-[acceptor] ⇌ an [L-cysteine desulfurase]-S-sulfanyl-L-cysteine + a sulfur acceptor | intracellular | - | MetaCyc_GHHW_345_MONOMER | -
MNXR62633_i | H(+) + L-cysteine zwitterion + a sulfur acceptor ⇌ L-alanine zwitterion + S-sulfanyl-[acceptor] | intracellular | 2.8.1.7 | MetaCyc_GHHW_345_MONOMER | -
MNXR49860_i | H(+) + S-adenosyl-L-homocysteine + 5'-deoxyadenosine + L-methionine zwitterion + an unsulfurated sulfur acceptor + 2-methylthio-N-6-isopentyl adenosine-37 tRNA ⇌ 2 S-adenosyl-L-methionine + N-6-isopentyl adenosine-37 tRNA + S-sulfanyl-[acceptor] | intracellular | 2.8.1.- | MetaCyc_GHHW_1023_MONOMER | -
MNXR49040_i | H(+) + biotin + 2 5'-deoxyadenosine + 2 L-methionine zwitterion + an unsulfurated sulfur acceptor ⇌ dethiobiotin(1-) + 2 S-adenosyl-L-methionine + S-sulfanyl-[acceptor] | intracellular | 2.8.1.6 | MetaCyc_GHHW_1308_MONOMER | -
MNXR24845_i | S-adenosyl-L-homocysteine + N7-methylguanine46 in tRNA ⇌ guanine46 in tRNA + S-adenosyl-L-methionine | intracellular | 2.1.1.33 | MetaCyc_GHHW_595_MONOMER | -
S-adenosyl-L-methionine:fluoride adenosyltransferase | 5'-deoxy-5'-fluoroadenosine + L-methionine zwitterion ⇌ S-adenosyl-L-methionine + fluoride | intracellular | 2.5.1.63 | - | -
MNXR49698_i | S-adenosyl-L-homocysteine + a methylated methyl acceptor ⇌ S-adenosyl-L-methionine + a demethylated methyl acceptor | intracellular | 2.1.1.- | - | -
MNXR20781_i | S-adenosyl-L-methionine + an inactive ribonucleoside triphosphate reductase ⇌ an active ribonucleoside triphosphate reductase + 5'-deoxyadenosine + L-methionine zwitterion | intracellular | 1.97.1.- | MetaCyc_GHHW_1365_MONOMER | -
MNXR61474_i | thioredoxin + a protein-L-methionine-(R)-S-oxide ⇌ thioredoxin disulfide + H2O + L-methionine zwitterion | intracellular | 1.8.4.12 | MetaCyc_GHHW_1369_MONOMER | -
L-methionine:thioredoxin-disulfide S-oxidoreductase [L-methionine (R)-S-oxide-forming] | thioredoxin + L-methionine (R)-S-oxide zwitterion ⇌ thioredoxin disulfide + H2O + L-methionine zwitterion | intracellular | 1.8.4.14 | MetaCyc_GHHW_1369_MONOMER | -
L-methionine:thioredoxin-disulfide S-oxidoreductase | thioredoxin + L-methionine (S)-S-oxide zwitterion ⇌ thioredoxin disulfide + H2O + L-methionine zwitterion | intracellular | 1.8.4.11, 1.8.4.13 | MetaCyc_GHHW_1369_MONOMER | -
MNXR24120_i | 2 H(+) + an epoxyqueuosine34 in tRNA + adenine + L-methionine zwitterion ⇌ a 7-aminomethyl-7-deazaguanosine34 in tRNA + S-adenosyl-L-methionine | intracellular | 2.4.99.17 | MetaCyc_GHHW_837_MONOMER | -
MNXR63854_i | 7-ammoniomethyl-7-deazaguanine + a guanine34 in tRNA ⇌ a 7-aminomethyl-7-deazaguanosine34 in tRNA + guanine | intracellular | 2.4.2.29 | MetaCyc_GHHW_838_MONOMER | -
MNXR24172_i | H2O + guanosine ⇌ aldehydo-D-ribose + guanine | intracellular | 3.2.2.1 | - | -
MNXR5507_i | H2O + cytidine ⇌ aldehydo-D-ribose + cytosine | intracellular | 3.2.2.- | - | -
MNXR24255_i | beta-D-ribose ⇌ aldehydo-D-ribose | intracellular | - | - | -
MNXR62118_i | H(+) + ADP + D-ribose 5-phosphate ⇌ aldehydo-D-ribose + ATP | intracellular | 2.7.1.15 | MetaCyc_GHHW_340_MONOMER | -
MNXR6175_i | H2O + uridine ⇌ uracil + aldehydo-D-ribose | intracellular | 3.2.2.3 | - | -
MNXR20082_i | H2O + adenosine ⇌ adenine + aldehydo-D-ribose | intracellular | 3.2.2.7 | - | -
MNXR21687_i | 5'-deoxy-5'-fluoroadenosine + phosphate ⇌ 5-fluoro-5-deoxy-D-ribose-1-phosphate + adenine | intracellular | 2.4.2.1 | MetaCyc_GHHW_1196_MONOMER or MetaCyc_GHHW_1452_MONOMER | -
MNXR21667_i | 5'-chloro-5'-deoxyadenosine + phosphate ⇌ 5-chloro-5-deoxyribose 1-phosphate + adenine | intracellular | 2.4.2.1 | MetaCyc_GHHW_1196_MONOMER or MetaCyc_GHHW_1452_MONOMER | -
MNXR24137_i | uracil + an AP(apurinic or apyrimidinic) site created by glycosylic bond cleavage ⇌ a DNA with uracil | intracellular | 3.2.2.27 | MetaCyc_GHHW_533_MONOMER | -
MNXR19339_i | S-adenosyl-L-homocysteine + a protein c-terminal s-farnesyl-l-cysteine methyl ester ⇌ S-adenosyl-L-methionine + a protein c-terminal S-farnesyl-L-cysteine | intracellular | 2.1.1.100 | MetaCyc_GHHW_943_MONOMER | -
S-adenosyl-L-methionine:tRNA 5-methylaminomethyl-2-thiouridine methyltransferase | H(+) + S-adenosyl-L-homocysteine + tRNA containing 5-methylaminomethyl-2-thiouridylate ⇌ S-adenosyl-L-methionine + a tRNA containing 5-aminomethyl-2-thiouridine | intracellular | 2.1.1.61 | MetaCyc_GHHW_359_MONOMER | -
MNXR57541_i | H(+) + S-adenosyl-L-homocysteine + N1-methylguanine9 in tRNA ⇌ guanine9 in tRNA + S-adenosyl-L-methionine | intracellular | 2.1.1.221 | MetaCyc_GHHW_1259_MONOMER | -
MNXR57540_i | H(+) + S-adenosyl-L-homocysteine + N1-methylguanine37 in tRNA ⇌ guanine37 in tRNA + S-adenosyl-L-methionine | intracellular | 2.1.1.228 | MetaCyc_GHHW_1259_MONOMER | -
MNXR61744_i | H2O + a protein with N-terminal methionine ⇌ L-methionine zwitterion + a peptide | intracellular | 3.4.11.18 | MetaCyc_GHHW_1273_MONOMER | -
MNXR63596_i | thioredoxin + a protein-L-methionine-(S)-S-oxide ⇌ thioredoxin disulfide + H2O + L-methionine zwitterion | intracellular | 1.8.4.11 | MetaCyc_GHHW_1614_MONOMER | -
MNXR64198_i | thioredoxin ⇌ thioredoxin disulfide + 2 e(-) | intracellular | - | - | -
2'-Deoxyribonucleoside diphosphate:oxidized-thioredoxin 2'-oxidoreductase | thioredoxin + ribonucleoside diphosphate ⇌ thioredoxin disulfide + H2O + 2'-deoxyribonucleoside diphosphate | intracellular | 1.17.4.1 | MetaCyc_GHHW_697_MONOMER or MetaCyc_GHHW_698_MONOMER | -
MNXR61807_i | H2O + protein polypeptide chain ⇌ a peptide | intracellular | 3.4.24.-, 3.4.24.55, 3.4.24.76, 3.4.24.77 | MetaCyc_GHHW_509_MONOMER | -
MNXR61783_i | oligopeptide ⇌ a peptide | intracellular | 3.4.21.83, 3.4.24.16, 3.4.24.70 | MetaCyc_GHHW_509_MONOMER | -
MNXR61742_i | protein polypeptide chain ⇌ a peptide | intracellular | 3.4.11.15, 3.4.11.20, 3.4.11.21, 3.4.11.3, 3.4.11.6, 3.4.18.1, 3.4.21.-, 3.4.21.1, 3.4.21.10, 3.4.21.100, 3.4.21.102, 3.4.21.103, 3.4.21.106, 3.4.21.107, 3.4.21.108, 3.4.21.109, 3.4.21.112, 3.4.21.117, 3.4.21.118, 3.4.21.12, 3.4.21.19, 3.4.21.2, 3.4.21.20, 3.4.21.25, 3.4.21.26, 3.4.21.3, 3.4.21.34, 3.4.21.35, 3.4.21.36, 3.4.21.37, 3.4.21.39, 3.4.21.4, 3.4.21.48, 3.4.21.49, 3.4.21.50, 3.4.21.53, 3.4.21.57, 3.4.21.59, 3.4.21.61, 3.4.21.62, 3.4.21.63, 3.4.21.64, 3.4.21.65, 3.4.21.66, 3.4.21.67, 3.4.21.70, 3.4.21.71, 3.4.21.76, 3.4.21.78, 3.4.21.79, 3.4.21.80, 3.4.21.81, 3.4.21.82, 3.4.21.90, 3.4.21.91, 3.4.21.92, 3.4.21.93, 3.4.21.94, 3.4.21.96, 3.4.21.97, 3.4.21.99, 3.4.22.1, 3.4.22.10, 3.4.22.15, 3.4.22.16, 3.4.22.2, 3.4.22.25, 3.4.22.27, 3.4.22.3, 3.4.22.30, 3.4.22.31, 3.4.22.32, 3.4.22.33, 3.4.22.34, 3.4.22.35, 3.4.22.37, 3.4.22.38, 3.4.22.39, 3.4.22.41, 3.4.22.42, 3.4.22.43, 3.4.22.44, 3.4.22.46, 3.4.22.47, 3.4.22.48, 3.4.22.50, 3.4.22.51, 3.4.22.52, 3.4.22.6, 3.4.22.67, 3.4.22.7, 3.4.22.8, 3.4.23.1, 3.4.23.12, 3.4.23.16, 3.4.23.18, 3.4.23.19, 3.4.23.2, 3.4.23.20, 3.4.23.21, 3.4.23.22, 3.4.23.23, 3.4.23.24, 3.4.23.25, 3.4.23.26, 3.4.23.28, 3.4.23.29, 3.4.23.3, 3.4.23.30, 3.4.23.31, 3.4.23.32, 3.4.23.34, 3.4.23.40, 3.4.23.41, 3.4.23.42, 3.4.23.44, 3.4.23.47, 3.4.23.49, 3.4.23.5, 3.4.24.1, 3.4.24.11, 3.4.24.12, 3.4.24.15, 3.4.24.17, 3.4.24.18, 3.4.24.20, 3.4.24.21, 3.4.24.22, 3.4.24.23, 3.4.24.24, 3.4.24.25, 3.4.24.26, 3.4.24.27, 3.4.24.28, 3.4.24.29, 3.4.24.30, 3.4.24.31, 3.4.24.33, 3.4.24.34, 3.4.24.35, 3.4.24.36, 3.4.24.37, 3.4.24.38, 3.4.24.39, 3.4.24.40, 3.4.24.41, 3.4.24.42, 3.4.24.43, 3.4.24.44, 3.4.24.45, 3.4.24.46, 3.4.24.47, 3.4.24.48, 3.4.24.49, 3.4.24.50, 3.4.24.51, 3.4.24.52, 3.4.24.53, 3.4.24.54, 3.4.24.6, 3.4.24.60, 3.4.24.61, 3.4.24.62, 3.4.24.63, 3.4.24.65, 3.4.24.66, 3.4.24.67, 3.4.24.69, 3.4.24.72, 3.4.24.73, 3.4.24.74, 3.4.24.78, 3.4.24.81, 3.4.24.83, 3.4.24.85, 3.4.25.1, 5.3.4.1 | MetaCyc_GHHW_509_MONOMER or MetaCyc_GHHW_861_MONOMER or MetaCyc_GHHW_352_MONOMER | -
MNXR61739_i | H2O + a peptide ⇌ an L-amino acid + a peptide | intracellular | 3.4.11.1, 3.4.11.14, 3.4.11.16, 3.4.11.9, 3.4.16.5, 3.4.17.1, 3.4.17.18, 3.4.17.19 | MetaCyc_GHHW_962_MONOMER | -
MNXR36924_i | an L-amino acid + L-aspartate(1-) ⇌ a dipetide with aspartate at N-terminal + H2O | intracellular | 3.4.13.21 | MetaCyc_GHHW_1441_MONOMER | -
MNXR36926_i | L-proline + an L-amino acid ⇌ a dipeptide with proline at carboxy terminal + H2O | intracellular | 3.4.13.9 | MetaCyc_GHHW_776_MONOMER | -
amino-acid racemase | an L-amino acid ⇌ a D-amino acid | intracellular | 5.1.1.10 | MetaCyc_GHHW_164_MONOMER | -
MNXR61806_i | H2O + peptidoglycan ⇌ N-acetylmuramate + a peptide | intracellular | 3.4.24.32, 3.5.1.28 | MetaCyc_GHHW_20_MONOMER or MetaCyc_GHHW_1147_MONOMER | -
MNXR61809_i | H2O + a O-sialoglycoprotein ⇌ a peptide | intracellular | 3.4.24.57 | MetaCyc_GHHW_876_MONOMER or MetaCyc_GHHW_878_MONOMER | -
MNXR61786_i | H2O + a peptide with a leader sequence ⇌ a leader sequence + a peptide | intracellular | 3.4.21.89 | MetaCyc_GHHW_516_MONOMER or MetaCyc_GHHW_1247_MONOMER | -
MNXR61801_i | a cleaved type IV prepillin + a peptide ⇌ a type IV prepillin | intracellular | 3.4.23.43 | MetaCyc_GHHW_220_MONOMER | -
MNXR49832_i | L-cysteine zwitterion + a [ThiI sulfur-carrier protein]-L-cysteine ⇌ a [ThiI sulfur-carrier protein]-S-sulfanylcysteine + L-alanine zwitterion | intracellular | 2.8.1.7 | MetaCyc_GHHW_345_MONOMER | -
MNXR24016_i | a ThiI sulfur-carrier protein + AMP + a thiocarboxy-adenylated-[ThiS-Protein] ⇌ a [ThiI sulfur-carrier protein]-S-sulfanylcysteine + a carboxy-adenylated-[ThiS sulfur-carrier protein] | intracellular | - | - | -